L-phenylalanine biosynthesis I in an organism or community that the file does not name
Subsystem of ccme_p (ZOROLOLO/Chroococcidiopsis_GEM), a genome-scale metabolic model of an organism or community that the file does not name. It holds 12 reactions and 4 genes.

1. Chorismate pyruvatemutase, EC 5.4.99.5
   Chorismate → Prephenate  (cytosol)
   Genes: NZ_CP083761_1_5558 or NZ_CP083762_1_682

2. L-arogenate:2-oxoglutarate aminotransferase, EC 2.6.1.1, 2.6.1.57, 2.6.1.27
   Oxaloacetate + Pretyrosine ⇌ L-Aspartate + Prephenate  (cytosol)
   Genes: NZ_CP083761_1_3046 or NZ_CP083761_1_4112

3. L-Aspartate:2-oxoglutarate aminotransferase, EC 2.6.1.1, 2.6.1.57, 2.6.1.27
   2-Oxoglutarate + L-Aspartate ⇌ Oxaloacetate + L-Glutamate  (cytosol)
   Genes: NZ_CP083761_1_3046 or NZ_CP083761_1_4112

4. L-Tryptophan:2-oxoglutarate aminotransferase, EC 2.6.1.1, 2.6.1.57, 2.6.1.27
   2-Oxoglutarate + L-Tryptophan ⇌ L-Glutamate + Indolepyruvate  (cytosol)
   Genes: NZ_CP083761_1_3046 or NZ_CP083761_1_4112

5. L-Phenylalanine:2-oxoglutarate aminotransferase, EC 2.6.1.1, 2.6.1.57, 2.6.1.27
   2-Oxoglutarate + L-Phenylalanine ⇌ L-Glutamate + Phenylpyruvate  (cytosol)
   Genes: NZ_CP083761_1_3046 or NZ_CP083761_1_4112

6. L-Tyrosine:2-oxoglutarate aminotransferase, EC 2.6.1.1, 2.6.1.57, 2.6.1.27
   2-Oxoglutarate + L-Tyrosine ⇌ L-Glutamate + p-hydroxyphenylpyruvate  (cytosol)
   Genes: NZ_CP083761_1_3046 or NZ_CP083761_1_4112

7. L-Cysteine:2-oxoglutarate aminotransferase, EC 2.6.1.1, 2.6.1.57, 2.6.1.27
   2-Oxoglutarate + L-Cysteine ⇌ L-Glutamate + Mercaptopyruvate  (cytosol)
   Genes: NZ_CP083761_1_3046 or NZ_CP083761_1_4112

8. L-Cysteate:2-oxoglutarate aminotransferase, EC 2.6.1.1, 2.6.1.57, 2.6.1.27
   2-Oxoglutarate + L-Cysteate ⇌ L-Glutamate + 3-Sulfopyruvate  (cytosol)
   Genes: NZ_CP083761_1_3046 or NZ_CP083761_1_4112

9. 3-Sulfino-L-alanine:2-oxoglutarate aminotransferase, EC 2.6.1.1, 2.6.1.57, 2.6.1.27
   2-Oxoglutarate + 3-Sulfinoalanine ⇌ L-Glutamate + 3-Sulfinopyruvate  (cytosol)
   Genes: NZ_CP083761_1_3046 or NZ_CP083761_1_4112

10. 5-Hydroxy-L-tryptophan:2-oxoglutarate aminotransferase, EC 2.6.1.1, 2.6.1.57, 2.6.1.27
   2-Oxoglutarate + 5-Hydroxy-L-tryptophan ⇌ L-Glutamate + 5-Hydroxyindolepyruvate  (cytosol)
   Genes: NZ_CP083761_1_3046 or NZ_CP083761_1_4112

11. 2-keto-4-methylthiobutyrate transamination, EC 2.6.1.1, 2.6.1.57, 2.6.1.27
   L-Glutamate + 4-methylthio 2-oxobutyrate ⇌ L-Methionine + 2-Oxoglutarate  (cytosol)
   Genes: NZ_CP083761_1_3046 or NZ_CP083761_1_4112

12. L-erythro-4-Hydroxyglutamate:2-oxoglutarate aminotransferase, EC 2.6.1.1, 2.6.1.57, 2.6.1.27
   2-Oxoglutarate + (2S,4R)-2-amino-4-hydroxypentanedioate ⇌ L-Glutamate + (2R)-2-hydroxy-4-oxopentanedioate  (cytosol)
   Genes: NZ_CP083761_1_3046 or NZ_CP083761_1_4112